# ABC transporters - Mycolicibacterium gilvum Spyr1
KEGG pathway msp02010
Organism: Mycolicibacterium gilvum Spyr1 (Prokaryotes > Bacteria > Actinomycetota > Mycolicibacterium)
Genes are placed on KEGG's reference pathway by orthology. The organism may not use every step.
Class: Environmental Information Processing > Membrane transport

Interactions and regulation (reference wiring, genes placed by orthology)
- Key: -> activation, -| inhibition, => induced expression, =| repressed expression, --- binding, -+- dissociation, ..> indirect effect, -/- lost interaction, ... state change.
- Sulfate/Thiosulfate is linked to the complex of Mspyr1_21180 [cysA] + Mspyr1_21170 [cysW] + Mspyr1_21160 [cysU] (relation type not given)
- Orthophosphate is linked to the complex of Mspyr1_10410 [pstB] + Mspyr1_10400 [pstA] + Mspyr1_10390 [pstC] + Mspyr1_10380 [pstS] (relation type not given)
- L-Glutamine is linked to the complex of Mspyr1_24830 [glnQ] + Mspyr1_24820 [glnH] (relation type not given)
- Lipopolysaccharide is linked to the complex of Mspyr1_49990 [wzt] + Mspyr1_50010 [wzm] (relation type not given)
- Alkanesulfonate is linked to the complex of Mspyr1_24750 [ssuB] + Mspyr1_24760 [ssuC] + Mspyr1_24770 [ssuA] (relation type not given)
- Spermidine/Putrescine is linked to the complex of Mspyr1_24550 [potA] + Mspyr1_24530 [potB] + Mspyr1_24520 [potC] + Mspyr1_24540 [potD] (relation type not given)
- Fe3+ is linked to the complex of Mspyr1_26920 [afuC] + Mspyr1_26930 [afuB] + Mspyr1_26940 [afuA]/Mspyr1_02550 [afuA] (relation type not given)
- Molybdate is linked to the complex of Mspyr1_32030 [modC] + Mspyr1_32020 [modB] + Mspyr1_32010 [modA] (relation type not given)
- L-Cystine is linked to the complex of Mspyr1_49500 [tcyC] + Mspyr1_49490 [tcyA] (relation type not given)
- L-Glutamate is linked to the complex of Mspyr1_33130 [gluA] + Mspyr1_33160 [gluD] + Mspyr1_33150 [gluC] + Mspyr1_33140 [gluB] (relation type not given)
- Maltose/Maltodextrin is linked to Mspyr1_31960 [msmX]/Mspyr1_31190 [msmX] (relation type not given)
- Betaine/Choline/L-Proline is linked to the complex of Mspyr1_24250 [opuA]/Mspyr1_49740 [opuA] + Mspyr1_24240 [opuBD] group (Mspyr1_24240 [opuBD], Mspyr1_24260 [opuBD], Mspyr1_49720 [opuBD], Mspyr1_49730 [opuBD]) + Mspyr1_24270 [opuC]/Mspyr1_49750 [opuC] (relation type not given)
- Galactose oligosaccharide/Cyclomaltodextrin/Maltodextrin is linked to Mspyr1_31960 [msmX]/Mspyr1_31190 [msmX] (relation type not given)
- L-Valine/L-Leucine/L-Isoleucine is linked to the complex of Mspyr1_29130 [livF] + Mspyr1_29140 [livG] + Mspyr1_29150 [livM] + Mspyr1_29160 [livH] + Mspyr1_29170 [livK]/Mspyr1_34970 [livK] (relation type not given)
- Melibiose/Raffinose/Isomaltotriose is linked to Mspyr1_31960 [msmX]/Mspyr1_31190 [msmX] (relation type not given)
- Mannitol/D-Sorbitol is linked to Mspyr1_31960 [msmX]/Mspyr1_31190 [msmX] (relation type not given)
- Urea is linked to the complex of Mspyr1_31430 [urtE] + Mspyr1_31420 [urtD] + Mspyr1_31410 [urtC] + Mspyr1_31400 [urtB] + Mspyr1_31390 [urtA]/Mspyr1_10690 [urtA] (relation type not given)
- Sucrose/Maltose/alpha,alpha-Trehalose is linked to Mspyr1_31960 [msmX]/Mspyr1_31190 [msmX] (relation type not given)
- alpha,alpha-Trehalose/Maltose is linked to the complex of Mspyr1_31950 [thuG] + Mspyr1_31940 [thuF] + Mspyr1_31930 [thuE] (relation type not given)
- Glutathione is linked to the complex of Mspyr1_16920 [gsiA] + Mspyr1_16930 [gsiD] + Mspyr1_16940 [gsiC] + Mspyr1_16910 [gsiB] (relation type not given)
- Cellobiose is linked to Mspyr1_31960 [msmX]/Mspyr1_31190 [msmX] (relation type not given)
- alpha-1,5-L-Arabinobiose/alpha-1,5-L-Arabinotriose/alpha-1,5-L-Arabinotetraose is linked to Mspyr1_31960 [msmX]/Mspyr1_31190 [msmX] (relation type not given)
- Chitobiose is linked to Mspyr1_31960 [msmX]/Mspyr1_31190 [msmX] (relation type not given)
- Phospholipid is linked to the complex of Mspyr1_45160 [mlaF] + Mspyr1_15260 [mlaE] group (Mspyr1_15260 [mlaE], Mspyr1_19330 [mlaE], Mspyr1_19340 [mlaE], Mspyr1_01150 [mlaE], Mspyr1_01160 [mlaE], Mspyr1_39390 [mlaE], Mspyr1_09380 [mlaE], Mspyr1_09390 [mlaE], Mspyr1_39400 [mlaE], Mspyr1_15250 [mlaE], Mspyr1_07790 [mlaE], Mspyr1_07800 [mlaE], Mspyr1_01710 [mlaE], Mspyr1_01700 [mlaE]) + Mspyr1_15280 [mlaD] group (Mspyr1_15280 [mlaD], Mspyr1_15290 [mlaD], Mspyr1_15310 [mlaD], Mspyr1_15320 [mlaD], Mspyr1_19360 [mlaD], Mspyr1_01180 [mlaD], Mspyr1_01210 [mlaD], Mspyr1_01220 [mlaD], Mspyr1_09410 [mlaD], Mspyr1_09420 [mlaD], Mspyr1_09440 [mlaD], Mspyr1_09450 [mlaD], Mspyr1_01170 [mlaD], Mspyr1_15270 [mlaD], Mspyr1_15300 [mlaD], Mspyr1_01200 [mlaD], Mspyr1_09400 [mlaD], Mspyr1_09430 [mlaD], Mspyr1_07820 [mlaD], Mspyr1_01730 [mlaD], Mspyr1_35040 [mlaD], Mspyr1_39370 [mlaD], Mspyr1_01190 [mlaD], Mspyr1_01720 [mlaD], Mspyr1_01760 [mlaD], Mspyr1_39360 [mlaD], Mspyr1_01740 [mlaD], Mspyr1_01750 [mlaD], Mspyr1_01770 [mlaD], Mspyr1_35030 [mlaD], Mspyr1_35050 [mlaD], Mspyr1_35060 [mlaD], Mspyr1_35070 [mlaD], Mspyr1_35080 [mlaD], Mspyr1_19350 [mlaD], Mspyr1_19380 [mlaD], Mspyr1_19390 [mlaD], Mspyr1_19400 [mlaD], Mspyr1_39330 [mlaD], Mspyr1_39340 [mlaD], Mspyr1_39350 [mlaD], Mspyr1_39380 [mlaD], Mspyr1_07860 [mlaD], Mspyr1_07810 [mlaD], Mspyr1_07850 [mlaD], Mspyr1_07840 [mlaD], Mspyr1_07830 [mlaD], Mspyr1_19370 [mlaD]) (relation type not given)
- Manganese is linked to the complex of Mspyr1_24850 [mntA] + Mspyr1_24840 [mntB] + Mspyr1_24860 [mntC] (relation type not given)
- D-Glucose/D-Mannose is linked to Mspyr1_31960 [msmX]/Mspyr1_31190 [msmX] (relation type not given)
- Cobalt ion is linked to the complex of Mspyr1_34010 [cbiQ] + Mspyr1_34030 [cbiM] + Mspyr1_34000 [cbiO] + Mspyr1_34020 [cbiN] (relation type not given)
- Nickel is linked to the complex of Mspyr1_34010 [cbiQ] + Mspyr1_34030 [cbiM] + Mspyr1_34000 [cbiO] (relation type not given)
- Biotin is linked to the complex of Mspyr1_27990 [bioN] + Mspyr1_28000 [bioM] + Mspyr1_28010 [bioY] (relation type not given)
- Biotin is linked to the complex of Mspyr1_21690 [ecfT]/Mspyr1_52180 [ecfT] + Mspyr1_28010 [bioY] (relation type not given)

Genes
- Mspyr1_21150: sulfate/thiosulfate-binding protein [K23163]
- Mspyr1_21160: sulfate ABC transporter, permease protein CysT [K02046]
- Mspyr1_21170: sulfate ABC transporter, permease protein CysW [K02047]
- Mspyr1_21180: sulfate ABC transporter, ATP-binding protein [K02045; EC 7.3.2.3]
- Mspyr1_24770: ABC-type nitrate/sulfonate/bicarbonate transport system, periplasmic component [K15553]
- Mspyr1_24760: ABC-type nitrate/sulfonate/bicarbonate transport system, permease component [K15554]
- Mspyr1_24750: ABC-type nitrate/sulfonate/bicarbonate transport system, ATPase component [K15555; EC 7.6.2.14]
- Mspyr1_32010: molybdenum ABC transporter, periplasmic molybdate-binding protein [K02020]
- Mspyr1_32020: NifC-like ABC-type porter/molybdate ABC transporter, permease protein [K02018]
- Mspyr1_32030: ABC-type sulfate/molybdate transport systems, ATPase component [K02017; EC 7.3.2.5]
- Mspyr1_26940: ABC-type Fe3+ transport system, periplasmic component [K02012]
- Mspyr1_02550: ABC-type Fe3+ transport system, periplasmic component [K02012]
- Mspyr1_26930: ABC-type Fe3+ transport system, permease component [K02011]
- Mspyr1_26920: ABC-type spermidine/putrescine transport system, ATPase component [K02010; EC 7.2.2.7]
- Mspyr1_24540: spermidine/putrescine-binding periplasmic protein [K11069]
- Mspyr1_24520: ABC-type spermidine/putrescine transport system, permease component II [K11070]
- Mspyr1_24530: ABC-type spermidine/putrescine transport system, permease component I [K11071]
- Mspyr1_24550: spermidine/putrescine ABC transporter ATP-binding subunit [K11072; EC 7.6.2.11]
- Mspyr1_24270: periplasmic glycine betaine/choline-binding (lipo)protein of an ABC-type transport system (osmoprotectant binding protein) [K05845]
- Mspyr1_49750: periplasmic glycine betaine/choline-binding (lipo)protein of an ABC-type transport system (osmoprotectant binding protein) [K05845]
- Mspyr1_24240: ABC-type proline/glycine betaine transport system, permease component [K05846]
- Mspyr1_24260: ABC-type proline/glycine betaine transport system, permease component [K05846]
- Mspyr1_49720: ABC-type proline/glycine betaine transport system, permease component [K05846]
- Mspyr1_49730: ABC-type proline/glycine betaine transport system, permease component [K05846]
- Mspyr1_24250: glycine betaine/L-proline transport ATP binding subunit [K05847; EC 7.6.2.9]
- Mspyr1_49740: ABC-type proline/glycine betaine transport system, ATPase component [K05847; EC 7.6.2.9]
- Mspyr1_31960: carbohydrate ABC transporter ATP-binding protein, CUT1 family [K10112; EC 7.5.2.-]
- Mspyr1_31190: carbohydrate ABC transporter ATP-binding protein, CUT1 family [K10112; EC 7.5.2.-]
- Mspyr1_31930: carbohydrate ABC transporter substrate-binding protein, CUT1 family [K10236]
- Mspyr1_31940: carbohydrate ABC transporter membrane protein 1, CUT1 family [K10237]
- Mspyr1_31950: carbohydrate ABC transporter membrane protein 2, CUT1 family [K10238]
- Mspyr1_15280: virulence factor Mce family protein [K02067]
- Mspyr1_15290: virulence factor Mce family protein [K02067]
- Mspyr1_15310: virulence factor Mce family protein [K02067]
- Mspyr1_15320: virulence factor Mce family protein [K02067]
- Mspyr1_19360: virulence factor Mce family protein [K02067]
- Mspyr1_01180: virulence factor Mce family protein [K02067]
- Mspyr1_01210: virulence factor Mce family protein [K02067]
- Mspyr1_01220: virulence factor Mce family protein [K02067]
- Mspyr1_09410: virulence factor Mce family protein [K02067]
- Mspyr1_09420: virulence factor Mce family protein [K02067]
- Mspyr1_09440: virulence factor Mce family protein [K02067]
- Mspyr1_09450: virulence factor Mce family protein [K02067]
- Mspyr1_01170: virulence factor Mce family protein [K02067]
- Mspyr1_15270: virulence factor Mce family protein [K02067]
- Mspyr1_15300: virulence factor Mce family protein [K02067]
- Mspyr1_01200: virulence factor Mce family protein [K02067]
- Mspyr1_09400: virulence factor Mce family protein [K02067]
- Mspyr1_09430: virulence factor Mce family protein [K02067]
- Mspyr1_07820: virulence factor Mce family protein [K02067]
- Mspyr1_01730: virulence factor Mce family protein [K02067]
- Mspyr1_35040: virulence factor Mce family protein [K02067]
- Mspyr1_39370: virulence factor Mce family protein [K02067]
- Mspyr1_01190: virulence factor Mce family protein [K02067]
- Mspyr1_01720: virulence factor Mce family protein [K02067]
- Mspyr1_01760: virulence factor Mce family protein [K02067]
- Mspyr1_39360: virulence factor Mce family protein [K02067]
- Mspyr1_01740: virulence factor Mce family protein [K02067]
- Mspyr1_01750: virulence factor Mce family protein [K02067]
- Mspyr1_01770: virulence factor Mce family protein [K02067]
- Mspyr1_35030: virulence factor Mce family protein [K02067]
- Mspyr1_35050: virulence factor Mce family protein [K02067]
- Mspyr1_35060: virulence factor Mce family protein [K02067]
- Mspyr1_35070: virulence factor Mce family protein [K02067]
- Mspyr1_35080: virulence factor Mce family protein [K02067]
- Mspyr1_19350: virulence factor Mce family protein [K02067]
- Mspyr1_19380: virulence factor Mce family protein [K02067]
- Mspyr1_19390: virulence factor Mce family protein [K02067]
- Mspyr1_19400: virulence factor Mce family protein [K02067]
- Mspyr1_39330: virulence factor Mce family protein [K02067]
- Mspyr1_39340: virulence factor Mce family protein [K02067]
- Mspyr1_39350: virulence factor Mce family protein [K02067]
- Mspyr1_39380: virulence factor Mce family protein [K02067]
- Mspyr1_07860: ABC-type transport system involved in resistance to organic solvents, periplasmic component [K02067]
- Mspyr1_07810: ABC-type transport system involved in resistance to organic solvents, periplasmic component [K02067]
- Mspyr1_07850: virulence factor Mce family protein [K02067]
- Mspyr1_07840: virulence factor Mce family protein [K02067]
- Mspyr1_07830: virulence factor Mce family protein [K02067]
- Mspyr1_19370: virulence factor Mce family protein [K02067]
- Mspyr1_15260: ABC-type transport system involved in resistance to organic solvents, permease component [K02066]
- Mspyr1_19330: ABC-type transport system involved in resistance to organic solvents, permease component [K02066]
- Mspyr1_19340: ABC-type transport system involved in resistance to organic solvents, permease component [K02066]
- Mspyr1_01150: ABC-type transport system involved in resistance to organic solvents, permease component [K02066]
- Mspyr1_01160: ABC-type transport system involved in resistance to organic solvents, permease component [K02066]
- Mspyr1_39390: ABC-type transport system involved in resistance to organic solvents, permease component [K02066]
- Mspyr1_09380: ABC-type transport system involved in resistance to organic solvents, permease component [K02066]
- Mspyr1_09390: ABC-type transport system involved in resistance to organic solvents, permease component [K02066]
- Mspyr1_39400: ABC-type transport system involved in resistance to organic solvents, permease component [K02066]
- Mspyr1_15250: ABC-type transport system involved in resistance to organic solvents, permease component [K02066]
- Mspyr1_07790: ABC-type transport system involved in resistance to organic solvents, permease component [K02066]
- Mspyr1_07800: ABC-type transport system involved in resistance to organic solvents, permease component [K02066]
- Mspyr1_01710: ABC-type transport system involved in resistance to organic solvents, permease component [K02066]
- Mspyr1_01700: ABC-type transport system involved in resistance to organic solvents, permease component [K02066]
- Mspyr1_45160: ABC-type transport system involved in resistance to organic solvents, ATPase component [K02065]
- Mspyr1_10380: phosphate ABC transporter substrate-binding protein, PhoT family [K02040]
- Mspyr1_10390: phosphate ABC transporter membrane protein 1, PhoT family [K02037]
- Mspyr1_10400: phosphate ABC transporter membrane protein 2, PhoT family [K02038]
- Mspyr1_10410: phosphate ABC transporter ATP-binding protein, PhoT family [K02036; EC 7.3.2.1]
- Mspyr1_24820: amino acid ABC transporter membrane protein; amino acid ABC transporter substrate-binding protein, PAAT family [K10036]
- Mspyr1_24830: amino acid ABC transporter ATP-binding protein, PAAT family [K10038; EC 7.4.2.1]
- Mspyr1_33140: amino acid ABC transporter substrate-binding protein, PAAT family [K10005]
- Mspyr1_33150: amino acid ABC transporter membrane protein 1, PAAT family [K10006]
- Mspyr1_33160: amino acid ABC transporter membrane protein 2, PAAT family [K10007]
- Mspyr1_33130: amino acid ABC transporter ATP-binding protein, PAAT family [K10008; EC 7.4.2.1]
- Mspyr1_49490: amino acid ABC transporter membrane protein; amino acid ABC transporter substrate-binding protein, PAAT family [K02424]
- Mspyr1_49500: amino acid ABC transporter ATP-binding protein, PAAT family [K10010; EC 7.4.2.1]
- Mspyr1_29170: amino acid/amide ABC transporter substrate-binding protein, HAAT family [K01999]
- Mspyr1_34970: amino acid/amide ABC transporter substrate-binding protein, HAAT family [K01999]
- Mspyr1_29160: amino acid/amide ABC transporter membrane protein 1, HAAT family [K01997]
- Mspyr1_29150: amino acid/amide ABC transporter membrane protein 2, HAAT family [K01998]
- Mspyr1_29140: amino acid/amide ABC transporter ATP-binding protein 1, HAAT family [K01995]
- Mspyr1_29130: amino acid/amide ABC transporter ATP-binding protein 2, HAAT family [K01996]
- Mspyr1_31390: urea-binding protein [K11959]
- Mspyr1_10690: urea-binding protein [K11959]
- Mspyr1_31400: urea ABC transporter membrane protein [K11960]
- Mspyr1_31410: urea ABC transporter membrane protein [K11961]
- Mspyr1_31420: urea ABC transporter ATP-binding protein [K11962]
- Mspyr1_31430: urea ABC transporter ATP-binding protein [K11963]
- Mspyr1_16910: ABC-type dipeptide transport system, periplasmic component [K13889]
- Mspyr1_16940: ABC-type dipeptide/oligopeptide/nickel transport system, permease component [K13890]
- Mspyr1_16930: ABC-type dipeptide/oligopeptide/nickel transport system, permease component [K13891]
- Mspyr1_16920: ATPase component of various ABC-type transport systems with duplicated ATPase domain [K13892]
- Mspyr1_24860: ABC-type metal ion transport system, periplasmic component/surface adhesin [K11601]
- Mspyr1_24840: ABC-type Mn2+/Zn2+ transport system, permease component [K11602]
- Mspyr1_24850: ATPase component of Mn/Zn ABC-type transporter [K11603; EC 7.2.2.5]
- Mspyr1_34020: hypothetical protein [K02009]
- Mspyr1_34030: ABC-type Co2+ transport system, permease component [K02007]
- Mspyr1_34010: cobalt ABC transporter, permease protein CbiQ [K02008]
- Mspyr1_34000: cobalt transport protein ATP-binding subunit [K02006]
- Mspyr1_28010: uncharacterized conserved protein [K03523]
- Mspyr1_27990: ABC-type cobalt transport system, permease component CbiQ [K16783]
- Mspyr1_28000: ABC-type cobalt transport system, ATPase component [K16784; EC 7.6.2.-]
- Mspyr1_21690: ABC-type cobalt transport system, permease component CbiQ [K16785]
- Mspyr1_52180: ABC-type cobalt transport system, permease component CbiQ [K16785]
- Mspyr1_50010: ABC-type polysaccharide/polyol phosphate export systems, permease component [K09690]
- Mspyr1_49990: ABC-type polysaccharide/polyol phosphate transport system, ATPase component [K09691; EC 7.5.2.14]
- Mspyr1_38460: cell division protein FtsX [K09811]
- Mspyr1_38470: cell division ATP-binding protein FtsE [K09812]
- Mspyr1_16840: ABC-type multidrug transport system, ATPase and permease component [K18887]
- Mspyr1_29320: cysteine export CydDC family ABC transporter permease subunit/ATP-binding protein CydC [K16012]
- Mspyr1_29310: cysteine export CydDC family ABC transporter permease subunit/ATP-binding protein CydD [K16013]
- Mspyr1_27420: ABC-type uncharacterized transport system, permease and ATPase component [K02471]
- Mspyr1_27410: ABC-type uncharacterized transport system, permease and ATPase component [K02471]
